One subsystem of gapseq_com (YunliEricHsieh/IMIC), a genome-scale metabolic model of an organism or community that the file does not name: 6 reactions and 7 genes.
The model file names no subsystems; reactions are grouped by the subsystem or pathway that their identifiers have in BiGG, VMH, KEGG or MetaCyc, so a group may be only a fragment of its pathway.

- L-Leucine-c0 + 2-Oxoglutarate-c0 => 4MOP-c0 + L-Glutamate-c0 in the c 8. L-Leucine:2-oxoglutarate aminotransferase, encoded by HLX50_07360.
- 4MOP-c0 + L-Glutamate-c0 => L-Leucine-c0 + 2-Oxoglutarate-c0 in the c 8. L-Leucine:2-oxoglutarate aminotransferase, encoded by HLX50_07855.
- L-Valine-c0 + 2-Oxoglutarate-c0 => 3-Methyl-2-oxobutanoate-c0 + L-Glutamate-c0 in the c 8. L-Valine:2-oxoglutarate aminotransferase, encoded by HLX50_08055.
- 3-Methyl-2-oxobutanoate-c0 + L-Glutamate-c0 => L-Valine-c0 + 2-Oxoglutarate-c0 in the c 8. L-Valine:2-oxoglutarate aminotransferase, encoded by HLX50_09770 or HLX50_23190.
- 2-Oxoglutarate-c0 + L-Isoleucine-c0 => 3MOP-c0 + L-Glutamate-c0 in the c 8. L-Isoleucine:2-oxoglutarate aminotransferase, encoded by HLX50_09400.
- 3MOP-c0 + L-Glutamate-c0 => 2-Oxoglutarate-c0 + L-Isoleucine-c0 in the c 8. L-Isoleucine:2-oxoglutarate aminotransferase, encoded by HLX50_10965.

Genes: HLX50_07360, HLX50_08055, HLX50_09400, HLX50_07855, HLX50_09770, HLX50_23190, HLX50_10965

Subsystem: L-valine degradation III (oxidative Stickland reaction)